# Valine, leucine and isoleucine degradation - Chlamydia trachomatis L2/25667R
KEGG pathway ctrr00280
Organism: Chlamydia trachomatis L2/25667R (Prokaryotes > Bacteria > Chlamydiota > Chlamydia)
The steps and any description are KEGG's general ones. This genome's genes are matched to them by orthology.
Only part of this genome's gene assignments is listed here.
Class: Metabolism > Amino acid metabolism

## Reactions
* 4-Methyl-2-oxopentanoate + Thiamin diphosphate => 3-Methyl-1-hydroxybutyl-ThPP. 4-Methyl-2-oxopentanoate + Thiamin diphosphate <=> 3-Methyl-1-hydroxybutyl-ThPP + CO2 (R07601, EC 1.2.4.4). Catalysed by 2-oxoisovalerate dehydrogenase E1 component: L225667R_00353.
* 3-Methyl-1-hydroxybutyl-ThPP + Enzyme N6-(lipoyl)lysine <=> [Dihydrolipoyllysine-residue (2-methylpropanoyl)transferase] S-(3-methylbutanoyl)dihydrolipoyllysine + Thiamin diphosphate (R07602, EC 1.2.4.4). Catalysed by 2-oxoisovalerate dehydrogenase E1 component: L225667R_00353.
* Enzyme N6-(dihydrolipoyl)lysine => Enzyme N6-(lipoyl)lysine. Enzyme N6-(dihydrolipoyl)lysine + NAD+ <=> Enzyme N6-(lipoyl)lysine + NADH + H+ (R07618, EC 1.8.1.4). Catalysed by dihydrolipoyl dehydrogenase: L225667R_00587.
* L-Leucine <=> 4-Methyl-2-oxopentanoate. L-Leucine + H2O + NAD+ <=> 4-Methyl-2-oxopentanoate + Ammonia + NADH + H+ (R01088, EC 1.4.1.9). Catalysed by leucine dehydrogenase: L225667R_00823.
* 3-Methyl-2-oxobutanoic acid + Thiamin diphosphate => 2-Methyl-1-hydroxypropyl-ThPP. 3-Methyl-2-oxobutanoic acid + Thiamin diphosphate <=> 2-Methyl-1-hydroxypropyl-ThPP + CO2 (R07599, EC 1.2.4.4). Catalysed by 2-oxoisovalerate dehydrogenase E1 component: L225667R_00353.
* 2-Methyl-1-hydroxypropyl-ThPP + Enzyme N6-(lipoyl)lysine <=> [Dihydrolipoyllysine-residue (2-methylpropanoyl)transferase] S-(2-methylpropanoyl)dihydrolipoyllysine + Thiamin diphosphate (R07600, EC 1.2.4.4). Catalysed by 2-oxoisovalerate dehydrogenase E1 component: L225667R_00353.
* (S)-3-Methyl-2-oxopentanoic acid + Thiamin diphosphate => 2-Methyl-1-hydroxybutyl-ThPP. (S)-3-Methyl-2-oxopentanoic acid + Thiamin diphosphate <=> 2-Methyl-1-hydroxybutyl-ThPP + CO2 (R07603, EC 1.2.4.4). Catalysed by 2-oxoisovalerate dehydrogenase E1 component: L225667R_00353.
* Enzyme N6-(lipoyl)lysine + 2-Methyl-1-hydroxybutyl-ThPP => [Dihydrolipoyllysine-residue (2-methylpropanoyl)transferase] S-(2-methylbutanoyl)dihydrolipoyllysine + Thiamin diphosphate. 2-Methyl-1-hydroxybutyl-ThPP + Enzyme N6-(lipoyl)lysine <=> [Dihydrolipoyllysine-residue (2-methylpropanoyl)transferase] S-(2-methylbutanoyl)dihydrolipoyllysine + Thiamin diphosphate (R07604, EC 1.2.4.4). Catalysed by 2-oxoisovalerate dehydrogenase E1 component: L225667R_00353.
* L-Valine <=> 3-Methyl-2-oxobutanoic acid. L-Valine + H2O + NAD+ <=> 3-Methyl-2-oxobutanoic acid + Ammonia + NADH + H+ (R01434, EC 1.4.1.9). Catalysed by leucine dehydrogenase: L225667R_00823.
